Cardiolipin Biosynthesis CL(a-13:0/17:0/18:2(9Z,11Z)/21:0) (SMP0664751)

Organism: Rattus norvegicus
Category: Metabolite Pathway / Metabolic
Propagated by homology from SMP0224241

Summary:
Cardiolipin (CL) is an important component of the inner mitochondrial membrane where it constitutes about 20% of the total lipid composition. It is essential for the optimal function of numerous enzymes that are involved in mitochondrial energy metabolism (Wikipedia). Cardiolipin biosynthesis occurs mainly in the mitochondria, but there also exists an alternative synthesis route for CDP-diacylglycerol that takes place in the endoplasmic reticulum. This second route may supplement this pathway. All membrane-localized enzymes are coloured dark green in the image. First, dihydroxyacetone phosphate (or glycerone phosphate) from glycolysis is used by the cytosolic enzyme glycerol-3-phosphate dehydrogenase [NAD(+)] to synthesize sn-glycerol 3-phosphate. Second, the mitochondrial outer membrane enzyme glycerol-3-phosphate acyltransferase esterifies an acyl-group to the sn-1 position of sn-glycerol 3-phosphate to form 1-acyl-sn-glycerol 3-phosphate (lysophosphatidic acid or LPA). Third, the enzyme 1-acyl-sn-glycerol-3-phosphate acyltransferase converts LPA into phosphatidic acid (PA or 1,2-diacyl-sn-glycerol 3-phosphate) by esterifying an acyl-group to the sn-2 position of the glycerol backbone. PA is then transferred to the inner mitochondrial membrane to continue cardiolipin synthesis. Fourth, magnesium-dependent phosphatidate cytidylyltransferase catalyzes the conversion of PA into CDP-diacylglycerol. Fifth, CDP-diacylglycerol--glycerol-3-phosphate 3-phosphatidyltransferase synthesizes phosphatidylglycerophosphate (PGP). Sixth, phosphatidylglycerophosphatase and protein-tyrosine phosphatase dephosphorylates PGP to form phosphatidylglycerol (PG). Last, cardiolipin synthase catalyzes the synthesis of cardiolipin by transferring a phosphatidyl group from a second CDP-diacylglycerol to PG. It requires a divalent metal cation cofactor.

References:
PMID 15057822, PMID 22673903, PMID 15489334, PMID 15632090